Bifidobacterium_breve (ChildrenGutMicrobialGEMs): Citrate cycle (TCA cycle)
Organism: Bifidobacterium breve
6 reactions.

1. Isocitrate:NADP+ oxidoreductase (decarboxylating), EC 1.1.1.42
   NADP + Isocitrate <-> H+ + Oxalosuccinate + NADPH  (cyrosol)

2. Oxalosuccinate:NADP+ oxidoreductase (decarboxylating), EC 1.1.1.42
   H+ + Oxalosuccinate -> CO2 + 2-Oxoglutarate  (cyrosol)

3. isocitrate hydro-lyase, EC 4.2.1.3
   Isocitrate <-> H2O + cis-Aconitate  (cyrosol)

4. citrate hydro-lyase, EC 4.2.1.3
   Citrate <-> H2O + cis-Aconitate  (cyrosol)

5. Citrate oxaloacetate-lyase ((pro-3S)-CH2COO- -> acetyl-CoA), EC 2.3.3.1
   Acetyl-CoA + H2O + Oxaloacetate -> H+ + CoA + Citrate  (cyrosol)

6. Succinate:CoA ligase (ADP-forming), EC 6.2.1.4
   ATP + CoA + Succinate <-> ADP + Phosphate + Succinyl-CoA  (cyrosol)